Cardiolipin Biosynthesis CL(16:1(9Z)/14:0/20:4(5Z,8Z,11Z,14Z)/18:0) (SMP0209467)

Organism: Homo sapiens
Category: Metabolic

Description
Cardiolipin (CL) is an important component of the inner mitochondrial membrane where it constitutes about 20% of the total lipid composition. It is essential for the optimal function of numerous enzymes that are involved in mitochondrial energy metabolism (Wikipedia). Cardiolipin biosynthesis occurs mainly in the mitochondria, but there also exists an alternative synthesis route for CDP-diacylglycerol that takes place in the endoplasmic reticulum. This second route may supplement this pathway. All membrane-localized enzymes are coloured dark green in the image. First, dihydroxyacetone phosphate (or glycerone phosphate) from glycolysis is used by the cytosolic enzyme glycerol-3-phosphate dehydrogenase [NAD(+)] to synthesize sn-glycerol 3-phosphate. Second, the mitochondrial outer membrane enzyme glycerol-3-phosphate acyltransferase esterifies an acyl-group to the sn-1 position of sn-glycerol 3-phosphate to form 1-acyl-sn-glycerol 3-phosphate (lysophosphatidic acid or LPA). Third, the enzyme 1-acyl-sn-glycerol-3-phosphate acyltransferase converts LPA into phosphatidic acid (PA or 1,2-diacyl-sn-glycerol 3-phosphate) by esterifying an acyl-group to the sn-2 position of the glycerol backbone. PA is then transferred to the inner mitochondrial membrane to continue cardiolipin synthesis. Fourth, magnesium-dependent phosphatidate cytidylyltransferase catalyzes the conversion of PA into CDP-diacylglycerol. Fifth, CDP-diacylglycerol--glycerol-3-phosphate 3-phosphatidyltransferase synthesizes phosphatidylglycerophosphate (PGP). Sixth, phosphatidylglycerophosphatase and protein-tyrosine phosphatase dephosphorylates PGP to form phosphatidylglycerol (PG). Last, cardiolipin synthase catalyzes the synthesis of cardiolipin by transferring a phosphatidyl group from a second CDP-diacylglycerol to PG. It requires a divalent metal cation cofactor.

Reactions among these elements
1. Dihydroxyacetone phosphate + NADH => Glycerol 3-phosphate + NAD; catalyst: Glycerol-3-phosphate dehydrogenase [NAD(+)], cytoplasmic (GPD1)

Proteins
Glycerol-3-phosphate dehydrogenase [NAD(+)], cytoplasmic (GPD1, P21695); 1-Acyl-sn-glycerol-3-phosphate acyltransferase epsilon (AGPAT5, Q9NUQ2); Phosphatidate cytidylyltransferase 2 (CDS2, O95674); CDP-diacylglycerol--glycerol-3-phosphate 3-phosphatidyltransferase, mitochondrial (PGS1, Q32NB8); Phosphatidylglycerophosphatase and protein-tyrosine phosphatase 1 (PTPMT1, Q8WUK0); Cardiolipin synthase (CRLS1, Q9UJA2); Glycerol-3-phosphate acyltransferase

Genes in the diagram
GPAM

Metabolites
CDP-DG(16:1(9Z)/14:0); CDP-DG(20:4(5Z,8Z,11Z,14Z)/18:0); Coenzyme A; Cytidine monophosphate; Cytidine triphosphate; Dihydroxyacetone phosphate; Glycerol 3-phosphate; Hydrogen Ion; LysoPA(16:1(9Z)/0:0); NAD; NADH; PA(16:1(9Z)/14:0); PG(16:0/16:0); PGP(16:1(9Z)/14:0); Phosphate; Pyrophosphate; Tetradecanoyl-CoA ; Water

References
PMID 16678169, PMID 21173190, PMID 22409430, PMID 18238778, PMID 16460752, PMID 24549054, PMID 7772607, PMID 14702039, PMID 17974005